One subsystem of KBase model GCF_000014805.1, a genome-scale metabolic model of Aeromonas hydrophila subsp. hydrophila ATCC 7966: 25 reactions and 23 genes.
The model file names no subsystems; reactions are grouped by the subsystem or pathway that their identifiers have in BiGG, VMH, KEGG or MetaCyc, so a group may be only a fragment of its pathway.

reaction | equation | compartment | EC | gene rule | PMID
Spermidine acetyltransferase (N8) | Acetyl-CoA + Spermidine => CoA + H+ + N8-Acetylspermidine | cytosol | 2.3.1.57 | speG | -
L-Arginine iminohydrolase | H2O + L-Arginine => NH3 + Citrulline | cytosol | 3.5.3.6 | arcA | -
Proline dehydrogenase | FAD + L-Proline <=> FADH2 + 1-Pyrroline-5-carboxylate | cytosol | 1.5.99.8 | putA | -
L-Proline:NADP+ 5-oxidoreductase | NADP + L-Proline <=> NADPH + 2 H+ + 1-Pyrroline-5-carboxylate | cytosol | 1.5.1.2 | proC | -
L-Proline:NAD+ 5-oxidoreductase | NAD + L-Proline <=> NADH + 2 H+ + 1-Pyrroline-5-carboxylate | cytosol | 1.5.1.2 | proC | -
N2-Acetyl-L-ornithine:2-oxoglutarate aminotransferase | 2-Oxoglutarate + N-Acetylornithine <=> L-Glutamate + 2-Acetamido-5-oxopentanoate | cytosol | 2.6.1.11 | AHA_RS16095 | -
N2-succinyl-L-ornithine:2-oxoglutarate 5-aminotransferase | 2-Oxoglutarate + N2-Succinyl-L-ornithine <=> L-Glutamate + N-Succinyl-L-glutamate 5-semialdehyde | cytosol | 2.6.1.13, 2.6.1.81 | AHA_RS16095 | -
ATP:L-glutamate 5-phosphotransferase | ATP + L-Glutamate <=> ADP + L-Glutamyl 5-phosphate | cytosol | 2.7.2.11 | proB | -
L-glutamate-5-semialdehyde:NADP+ 5-oxidoreductase (phosphorylating) | NADPH + H+ + L-Glutamyl 5-phosphate => NADP + Phosphate + L-Glutamate5-semialdehyde | cytosol | 1.2.1.41 | AHA_RS17310 | -
L-glutamate 5-semialdehyde dehydratase (spontaneous) | L-Glutamate5-semialdehyde => H2O + H+ + 1-Pyrroline-5-carboxylate | cytosol | - | - | -
L-Glutamate 5-semialdehyde:NAD+ oxidoreductase | H2O + NAD + L-Glutamate5-semialdehyde => NADH + L-Glutamate + 2 H+ | cytosol | 1.2.1.88, 1.5.1.12 | putA | -
Acetyl-CoA:L-glutamate N-acetyltransferase | Acetyl-CoA + L-Glutamate => CoA + H+ + N-Acetyl-L-glutamate | cytosol | 2.3.1.1 | argA | -
ATP:N-acetyl-L-glutamate 5-phosphotransferase | ATP + N-Acetyl-L-glutamate <=> ADP + n-acetylglutamyl-phosphate | cytosol | 2.7.2.8 | argB | -
N-acetyl-L-glutamate-5-semialdehyde:NADP+ 5-oxidoreductase (phosphrylating) | NADPH + H+ + n-acetylglutamyl-phosphate => NADP + Phosphate + 2-Acetamido-5-oxopentanoate | cytosol | 1.2.1.38 | argC | -
N-succinyl-L-glutamate amidohydrolase | H2O + N-Succinyl-L-glutamate <=> L-Glutamate + Succinate | cytosol | 3.5.1.96 | astE | -
N-succinyl-L-glutamate 5-semialdehyde:NAD+ oxidoreductase | H2O + NAD + N-Succinyl-L-glutamate 5-semialdehyde => NADH + 2 H+ + N-Succinyl-L-glutamate | cytosol | 1.2.1.-, 1.2.1.71 | astD | -
L-arginine carboxy-lyase (agmatine-forming) | L-Arginine + H+ => CO2 + Agmatine | cytosol | 4.1.1.19 | speA | -
succinyl-CoA:L-arginine N2-succinyltransferase | L-Arginine + Succinyl-CoA => CoA + H+ + N2-Succinyl-L-arginine | cytosol | 2.3.1.109 | astA | -
N2-succinyl-L-arginine iminohydrolase (decarboxylating) | 2 H2O + 2 H+ + N2-Succinyl-L-arginine => CO2 + 2 NH3 + N2-Succinyl-L-ornithine | cytosol | 2.6.1.69, 3.5.3.23 | astB | -
N2-Acetyl-L-ornithine amidohydrolase | H2O + N-Acetylornithine <=> Acetate + Ornithine | cytosol | 3.5.1.14, 3.5.1.16 | argE and AHA_RS07450 | -
Carbamoyl-phosphate:L-ornithine carbamoyltransferase | Ornithine + Carbamoylphosphate => Phosphate + H+ + Citrulline | cytosol | 2.1.3.3 | AHA_RS02985 and argF | -
L-ornithine carboxy-lyase (putrescine-forming) | Ornithine + H+ => CO2 + Putrescine | cytosol | 4.1.1.17 | - | -
trans-4-Hydroxy-L-proline:(acceptor) oxidoreductase | FAD + trans-4-Hydroxy-L-proline <=> FADH2 + 3-Hydroxy-L-1-pyrroline-5-carboxylate | cytosol | 1.5.-.- | putA | -
4-Aminobutyraldehyde:NAD+ oxidoreductase | H2O + NADP + 4-Aminobutanal => NADPH + 2 H+ + GABA | cytosol | 1.2.1.3 | AHA_RS01200 and exaC and AHA_RS07595 | -
4-aminobutanal:NAD+ 1-oxidoreductase | H2O + NAD + 4-Aminobutanal => NADH + 2 H+ + GABA | cytosol | 1.2.1.-, 1.2.1.19, 1.2.1.3 | (AHA_RS01200 and exaC and AHA_RS07595) or AHA_RS19290 | -

Subsystem: Arginine and proline metabolism